One subsystem of GramPositive.modeltemplate (Tjmoutinho/Lactobacillus), a genome-scale metabolic model of Lactiplantibacillus plantarum WCFS1: 3 reactions and 7 genes.
The model file names no subsystems; reactions are grouped by the subsystem or pathway that their identifiers have in BiGG, VMH, KEGG or MetaCyc, so a group may be only a fragment of its pathway.

1. oxaloacetate carboxy-lyase (pyruvate-forming), EC 1.1.1.38, 1.1.1.40, 4.1.1.112
   Oxaloacetate + H+ => CO2 + Pyruvate  (cytosol)
   Genes: 220668_._9_._peg_._1463

2. Pyruvate:oxygen 2-oxidoreductase (phosphorylating), EC 1.2.3.3
   O2 + Phosphate + Pyruvate + H+ => CO2 + H2O2 + Acetylphosphate  (cytosol)
   Genes: 220668_._9_._peg_._2206 or 220668_._9_._peg_._2992 or 220668_._9_._peg_._2994 or 220668_._9_._peg_._722 or 220668_._9_._peg_._724

3. (S)-lactate acetaldehyde-lyase (formate-forming), EC 4.1.2.36
   L-Lactate <=> Formate + Acetaldehyde  (cytosol)
   Genes: 220668_._9_._peg_._409

Subsystem: Pyruvate metabolism